One subsystem of 2015_03_23_model (marichards/methanococcus), a genome-scale metabolic model of an organism or community that the file does not name: 9 reactions and 4 genes.
The model file names no subsystems; reactions are grouped by the subsystem or pathway that their identifiers have in BiGG, VMH, KEGG or MetaCyc, so a group may be only a fragment of its pathway.

- NADP + 5-Amino-6-5-phosphoribitylaminouracil <-> H + NADPH + 5-Amino-6-5-phosphoribosylaminouracil in the cytosol. 5-amino-6-(5-phosphoribitylamino)uracil:NADP+ 1'-oxidoreductase (EC 1.1.1.193), encoded by mmp1348.
- D-Ribulose5-phosphate -> H + Formate + 3-4-dihydroxy-2-butanone4-phosphate in the cytosol. 3,4-Dihydroxy-2-butanone 4-phosphate synthase (EC 4.1.99.12), encoded by mmp0183.
- 4-1-D-Ribitylamino-5-aminouracil + 3-4-dihydroxy-2-butanone4-phosphate <-> H + 2 H2O + Phosphate + 6-7-Dimethyl-8-1-D-ribityllumazine in the cytosol. 6,7-Dimethyl-8-(1-D-ribityl)lumazine:6,7-dimethyl-8-(1-D-ribityl) (EC 2.5.1.9), encoded by mmp0050.
- 2 6-7-Dimethyl-8-1-D-ribityllumazine -> 4-1-D-Ribitylamino-5-aminouracil + Riboflavin in the cytosol. 6,7-Dimethyl-8-(1-D-ribityl)lumazine:6,7-dimethyl-8-(1-D-ribityl) (EC 2.5.1.9), encoded by mmp0180.
- Riboflavin + ATP -> ADP + FMN in the cytosol. ATP:riboflavin 5'-phosphotransferase (EC 2.7.1.26), no gene assigned.
- ATP + FMN -> PPi + FAD in the cytosol. ATP:FMN adenylyltransferase (EC 2.7.7.2), no gene assigned.
- 3 H2O + GTP -> H + Formate + PPi + 2_5-Diamino-6-5'-phosphoribosylamino-4-pyrimidineone in the cytosol. GTP 7,8-8,9-dihydrolase (pyrophosphate-forming) (EC 3.5.4.25), encoded by mmp0183.
- H + H2O + 2_5-Diamino-6-5'-phosphoribosylamino-4-pyrimidineone -> NH3 + 5-Amino-6-5-phosphoribosylaminouracil in the cytosol. 2,5-Diamino-6-hydroxy-4-(5-phosphoribosylamino)-pyrimidine (EC 3.5.4.26), encoded by mmp1348.
- H2O + 5-Amino-6-5-phosphoribitylaminouracil -> H + Phosphate + 4-1-D-Ribitylamino-5-aminouracil in the cytosol. pyrimidine phosphatase (EC 3.1.3.-), no gene assigned.

Genes: mmp0180, mmp1348, mmp0050, mmp0183

Subsystem: Riboflavin metabolism